# Metabolic pathways - Ornithinimicrobium cryptoxanthini (part 5 of 6)
KEGG pathway ocp01100
Organism: Ornithinimicrobium cryptoxanthini (Prokaryotes > Bacteria > Actinomycetota > Ornithinimicrobium)
The steps and any description are KEGG's general ones. This genome's genes are matched to them by orthology.

Further reactions:
2-Phenylacetamide <=> Phenylacetic acid. 2-Phenylacetamide + H2O <=> Phenylacetic acid + Ammonia (R02540, EC 3.5.1.4). Catalysed by amidase: NF557_17130.
Maleylpyruvate <=> 3-Fumarylpyruvate (R03868, EC 5.2.1.4). Catalysed by maleylpyruvate isomerase: NF557_04595.
4-Hydroxyphenylacetate <=> 3,4-Dihydroxyphenylacetate. 4-Hydroxyphenylacetate + Oxygen + NADH + H+ <=> 3,4-Dihydroxyphenylacetate + NAD+ + H2O (R02698, EC 1.14.14.9). Catalysed by 4-hydroxyphenylacetate 3-monooxygenase: NF557_07955.
Mandelonitrile <=> Prunasin. Prunasin + H2O <=> Mandelonitrile + D-Glucose (R02558, EC 3.2.1.21). Catalysed by beta-glucosidase: NF557_08745; beta-glucosidase: NF557_06735.
Prunasin <=> Amygdalin. Prunasin + D-Glucose <=> Amygdalin + H2O (R02985, EC 3.2.1.21). Catalysed by beta-glucosidase: NF557_08745; beta-glucosidase: NF557_06735.
Quercetin <=> Isoquercitrin. Isoquercitrin + H2O <=> Quercetin + beta-D-Glucose (R13065, EC 3.2.1.21). Catalysed by beta-glucosidase: NF557_08745; beta-glucosidase: NF557_06735.
Feruloyl-CoA <=> 4-Hydroxy-3-methoxyphenyl-beta-hydroxypropanoyl-CoA. Feruloyl-CoA + H2O <=> 4-Hydroxy-3-methoxyphenyl-beta-hydroxypropanoyl-CoA (R05772, EC 4.1.2.61). Catalysed by feruloyl-CoA hydratase/lyase: NF557_07990.
4-Hydroxy-3-methoxyphenyl-beta-hydroxypropanoyl-CoA <=> 4-Hydroxy-3-methoxy-benzaldehyde. 4-Hydroxy-3-methoxyphenyl-beta-hydroxypropanoyl-CoA <=> 4-Hydroxy-3-methoxy-benzaldehyde + Acetyl-CoA (R05773, EC 4.1.2.61). Catalysed by feruloyl-CoA hydratase/lyase: NF557_07990.
Ferulate <=> Feruloyl-CoA. Ferulate + CoA + ATP <=> Feruloyl-CoA + Products of ATP breakdown (R05744, EC 6.2.1.34). Catalysed by trans-feruloyl-CoA synthase: NF557_07100.
Itaconate <=> Itaconyl-CoA. ATP + Itaconate + CoA <=> ADP + Orthophosphate + Itaconyl-CoA (R02404, EC 6.2.1.5). Catalysed by succinyl-CoA synthetase alpha subunit: sucD; succinyl-CoA synthetase beta subunit: sucC.
Itaconate <=> Itaconyl-CoA. Succinyl-CoA + Itaconate <=> Succinate + Itaconyl-CoA (R02407, EC 2.8.3.-). Catalysed by itaconate CoA-transferase: NF557_15900.
D-Fructose 6-phosphate <=> D-Fructose 1,6-bisphosphate. Diphosphate + D-Fructose 6-phosphate <=> Orthophosphate + D-Fructose 1,6-bisphosphate (R00764, EC 2.7.1.90). Catalysed by ATP-dependent phosphofructokinase / diphosphate-dependent phosphofructokinase: NF557_12440, NF557_16795.
GTP <=> Guanosine 3'-diphosphate 5'-triphosphate. ATP + GTP <=> AMP + Guanosine 3'-diphosphate 5'-triphosphate (R00429, EC 2.7.6.5). Catalysed by GTP diphosphokinase / guanosine-3',5'-bis(diphosphate) 3'-diphosphatase: NF557_08315; GTP pyrophosphokinase: NF557_06785.
Guanosine 3'-diphosphate 5'-triphosphate <=> Guanosine 3',5'-bis(diphosphate). Guanosine 3'-diphosphate 5'-triphosphate + H2O <=> Guanosine 3',5'-bis(diphosphate) + Orthophosphate (R03409, EC 3.6.1.11, 3.6.1.40). Catalysed by exopolyphosphatase / guanosine-5'-triphosphate,3'-diphosphate pyrophosphatase: NF557_02065, NF557_14355.
Guanosine 3',5'-bis(diphosphate) <=> GDP. Guanosine 3',5'-bis(diphosphate) + H2O <=> GDP + Diphosphate (R00336, EC 3.1.7.2). Catalysed by GTP diphosphokinase / guanosine-3',5'-bis(diphosphate) 3'-diphosphatase: NF557_08315.
GDP <=> GTP. GTP + Pyruvate <=> GDP + Phosphoenolpyruvate (R00430, EC 2.7.1.40). Catalysed by pyruvate kinase: pyk.
Guanine <=> GMP. GMP + Diphosphate <=> Guanine + 5-Phospho-alpha-D-ribose 1-diphosphate (R01229, EC 2.4.2.8). Catalysed by hypoxanthine phosphoribosyltransferase: hpt (NF557_01940).
Xanthine <=> Xanthosine 5'-phosphate. Xanthosine 5'-phosphate + Diphosphate <=> Xanthine + 5-Phospho-alpha-D-ribose 1-diphosphate (R02142, EC 2.4.2.8). Catalysed by hypoxanthine phosphoribosyltransferase: hpt.
Xanthosine 5'-phosphate <=> Xanthosine. Xanthosine 5'-phosphate + H2O <=> Xanthosine + Orthophosphate (R02719, EC 3.1.3.5). Catalysed by 5'-nucleotidase: NF557_00300; 5'-nucleotidase: NF557_15795; 5'/3'-nucleotidase: NF557_11330.
Xanthosine <=> Xanthine. Xanthosine + Orthophosphate <=> Xanthine + alpha-D-Ribose 1-phosphate (R02297, EC 2.4.2.1). Catalysed by purine-nucleoside phosphorylase: NF557_04790; purine-nucleoside phosphorylase: deoD.
dGTP <=> dGMP. dGTP + H2O <=> dGMP + Diphosphate (R01855, EC 3.6.1.-). Catalysed by XTP/dITP diphosphohydrolase: rdgB (NF557_13000).
dGTP <=> Deoxyguanosine. dGTP + H2O <=> Deoxyguanosine + Triphosphate (R01856, EC 3.1.5.1). Catalysed by dGTPase: NF557_10470.
Deoxyguanosine <=> dGMP. dGMP + H2O <=> Deoxyguanosine + Orthophosphate (R01968, EC 3.1.3.5). Catalysed by 5'-nucleotidase: NF557_00300; 5'-nucleotidase: NF557_15795; 5'/3'-nucleotidase: NF557_11330.
Deoxyguanosine <=> Guanine. Deoxyguanosine + Orthophosphate <=> Guanine + 2-Deoxy-D-ribose 1-phosphate (R01969, EC 2.4.2.1). Catalysed by purine-nucleoside phosphorylase: NF557_04790; purine-nucleoside phosphorylase: deoD.
Dihydrofolate <=> Folate. Dihydrofolate + NAD+ <=> Folate + NADH + H+ (R02235, EC 1.5.1.3). Catalysed by dihydrofolate reductase: NF557_12300.
Folate <=> Tetrahydrofolate. Tetrahydrofolate + 2 NAD+ <=> Folate + 2 NADH + 2 H+ (R00937, EC 1.5.1.3). Catalysed by dihydrofolate reductase: NF557_12300.
Tetrahydrofolate <=> 10-Formyltetrahydrofolate. 10-Formyltetrahydrofolate + H2O <=> Formate + Tetrahydrofolate (R00944, EC 3.5.1.10). Catalysed by formyltetrahydrofolate deformylase: purU (NF557_00200), purU (NF557_01000).
Folinic acid <=> 5,10-Methenyltetrahydrofolate. ATP + Folinic acid + H+ <=> ADP + Orthophosphate + 5,10-Methenyltetrahydrofolate (R02301, EC 6.3.3.2). Catalysed by 5-formyltetrahydrofolate cyclo-ligase: NF557_14680.
Tetrahydrofolate <=> 10-Formyltetrahydrofolate. L-Methionyl-tRNA + 10-Formyltetrahydrofolate <=> Tetrahydrofolate + N-Formylmethionyl-tRNA (R03940, EC 2.1.2.9). Catalysed by methionyl-tRNA formyltransferase: fmt (NF557_09850).
Tetrahydrofolate <=> 5,10-Methenyltetrahydrofolate. 5'-Phosphoribosylglycinamide + 5,10-Methenyltetrahydrofolate + H2O <=> 5'-Phosphoribosyl-N-formylglycinamide + Tetrahydrofolate (R04326, EC 2.1.2.2). Catalysed by phosphoribosylglycinamide formyltransferase 1: purN.
Folate <=> Tetrahydrofolate. Tetrahydrofolate + 2 NADP+ <=> Folate + 2 NADPH + 2 H+ (R00940, EC 1.5.1.3). Catalysed by dihydrofolate reductase: NF557_12300.
Dihydrofolate <=> Folate. Dihydrofolate + NADP+ <=> Folate + NADPH + H+ (R02236, EC 1.5.1.3). Catalysed by dihydrofolate reductase: NF557_12300.
L-Methionine <=> Methanethiol. O-Acetyl-L-homoserine + Methanethiol <=> L-Methionine + Acetate (R00651, EC 2.5.1.49). Catalysed by O-acetylhomoserine (thiol)-lyase: NF557_15320.
Thiosulfate <=> Sulfite. Thiosulfate + Cyanide ion <=> Sulfite + Thiocyanate (R01931, EC 2.8.1.1). Catalysed by thiosulfate/3-mercaptopyruvate sulfurtransferase: NF557_08430, NF557_10475.
Adenylyl sulfate <=> P1,P4-Bis(5'-adenosyl)tetraphosphate. Adenylyl sulfate + ATP <=> Sulfate + P1,P4-Bis(5'-adenosyl)tetraphosphate (R01618, EC 2.7.7.53). Catalysed by ATP adenylyltransferase: NF557_08225.
AMP <=> Adenosine. ATP + Adenosine <=> ADP + AMP (R00185, EC 2.7.1.20). Catalysed by adenosine kinase: NF557_06430.
Adenosine <=> Adenine. Adenosine + Orthophosphate <=> Adenine + alpha-D-Ribose 1-phosphate (R01561, EC 2.4.2.1). Catalysed by purine-nucleoside phosphorylase: NF557_04790; purine-nucleoside phosphorylase: deoD; purine-nucleoside/S-methyl-5'-thioadenosine phosphorylase / adenosine deaminase: NF557_06065.
AMP <=> Adenine. AMP + Diphosphate <=> Adenine + 5-Phospho-alpha-D-ribose 1-diphosphate (R00190, EC 2.4.2.7). Catalysed by adenine phosphoribosyltransferase: NF557_08310.
P1,P4-Bis(5'-adenosyl)tetraphosphate <=> ADP. ADP + ATP <=> Orthophosphate + P1,P4-Bis(5'-adenosyl)tetraphosphate (R00126, EC 2.7.7.53). Catalysed by ATP adenylyltransferase: NF557_08225.
dATP <=> dADP. dATP + Pyruvate <=> dADP + Phosphoenolpyruvate (R01138, EC 2.7.1.40). Catalysed by pyruvate kinase: pyk.
dADP <=> dAMP. ATP + dAMP <=> ADP + dADP (R01547, EC 2.7.4.3). Catalysed by adenylate kinase: NF557_03700.
dAMP <=> Deoxyadenosine. dAMP + H2O <=> Deoxyadenosine + Orthophosphate (R02088, EC 3.1.3.5). Catalysed by 5'-nucleotidase: NF557_00300; 5'-nucleotidase: NF557_15795; 5'/3'-nucleotidase: NF557_11330.
Deoxyadenosine <=> Deoxyinosine. Deoxyadenosine + H2O <=> Deoxyinosine + Ammonia (R02556, EC 3.5.4.4). Catalysed by adenosine deaminase: NF557_03410, NF557_04725.
Deoxyadenosine <=> Adenine. Deoxyadenosine + Orthophosphate <=> Adenine + 2-Deoxy-D-ribose 1-phosphate (R02557, EC 2.4.2.1). Catalysed by purine-nucleoside phosphorylase: NF557_04790; purine-nucleoside phosphorylase: deoD.
Dimethyl sulfone <=> Methanesulfonic acid. Dimethyl sulfone + 2 Reduced FMN + 2 Oxygen <=> Methanesulfonic acid + Formaldehyde + 2 FMN + 2 H2O (R10203, EC 1.14.14.35). Catalysed by dimethylsulfone monooxygenase: sfnG (NF557_05785).
Methanesulfonic acid <=> Sulfite. Methanesulfonic acid + Reduced FMN + Oxygen <=> FMN + Sulfite + H2O + Formaldehyde (R10206, EC 1.14.14.34, 1.14.14.5). Catalysed by FMN reductase: NF557_10530.
L-Methionine <=> Methanethiol. L-Methionine + H2O <=> Methanethiol + Ammonia + 2-Oxobutanoate (R00654, EC 4.4.1.11). Catalysed by methionine-gamma-lyase: NF557_01875.
Cob(I)yrinate a,c diamide <=> Adenosyl cobyrinate a,c diamide. Cob(I)yrinate a,c diamide + ATP <=> Adenosyl cobyrinate a,c diamide + Triphosphate (R05220, EC 2.5.1.17). Catalysed by cob(I)alamin adenosyltransferase: NF557_13895, NF557_16740.
1-(5'-Phosphoribosyl)-5-amino-4-imidazolecarboxamide <=> 5-Amino-4-imidazolecarboxyamide. 1-(5'-Phosphoribosyl)-5-amino-4-imidazolecarboxamide + Diphosphate <=> 5-Amino-4-imidazolecarboxyamide + 5-Phospho-alpha-D-ribose 1-diphosphate (R04378, EC 2.4.2.7). Catalysed by adenine phosphoribosyltransferase: NF557_08310.
Inosine <=> Hypoxanthine. Inosine + H2O <=> Hypoxanthine + D-Ribose (R01770, EC 3.2.2.2). Catalysed by inosine/uridine nucleosidase: NF557_13055.
Hypoxanthine <=> Deoxyinosine. Deoxyinosine + Orthophosphate <=> Hypoxanthine + 2-Deoxy-D-ribose 1-phosphate (R02748, EC 2.4.2.1). Catalysed by purine-nucleoside phosphorylase: NF557_04790; purine-nucleoside phosphorylase: deoD.
IMP <=> Hypoxanthine. IMP + Diphosphate <=> Hypoxanthine + 5-Phospho-alpha-D-ribose 1-diphosphate (R01132, EC 2.4.2.8). Catalysed by hypoxanthine phosphoribosyltransferase: hpt.
IMP <=> GMP. IMP + Ammonia + NADP+ <=> GMP + NADPH + H+ (R01134, EC 1.7.1.7). Catalysed by GMP reductase: NF557_10275.
Dimethylallyl diphosphate <=> tRNA containing 6-isopentenyladenosine. Dimethylallyl diphosphate + tRNA adenine <=> Diphosphate + tRNA containing 6-isopentenyladenosine (R01122, EC 2.5.1.75). Catalysed by tRNA dimethylallyltransferase: miaA (NF557_11580).
3-Methyl-2-oxobutanoic acid <=> L-Valine. L-Valine + Pyruvate <=> 3-Methyl-2-oxobutanoic acid + L-Alanine (R01215, EC 2.6.1.66). Catalysed by alanine-synthesizing transaminase: NF557_04365.
3-Methyl-2-oxobutanoic acid <=> L-Valine. L-Valine + H2O + NAD+ <=> 3-Methyl-2-oxobutanoic acid + Ammonia + NADH + H+ (R01434, EC 1.4.1.9). Catalysed by leucine dehydrogenase: NF557_15280.
3-Methyl-2-oxobutanoic acid <=> [Dihydrolipoyllysine-residue (2-methylpropanoyl)transferase] S-(2-methylpropanoyl)dihydrolipoyllysine. 3-Methyl-2-oxobutanoic acid + Enzyme N6-(lipoyl)lysine <=> [Dihydrolipoyllysine-residue (2-methylpropanoyl)transferase] S-(2-methylpropanoyl)dihydrolipoyllysine + CO2 (R01701, EC 1.2.4.4). Catalysed by 2-oxoisovalerate dehydrogenase E1 component subunit alpha: pdhA; 2-oxoisovalerate dehydrogenase E1 component subunit beta: NF557_00880, NF557_16305.
2-Oxobutanoate <=> 2-(alpha-Hydroxypropyl)thiamine diphosphate. 2-Oxobutanoate + Thiamin diphosphate <=> 2-(alpha-Hydroxypropyl)thiamine diphosphate + CO2 (R10996, EC 1.2.4.4). Catalysed by 2-oxoisovalerate dehydrogenase E1 component subunit alpha: pdhA; 2-oxoisovalerate dehydrogenase E1 component subunit beta: NF557_00880, NF557_16305.
2-(alpha-Hydroxypropyl)thiamine diphosphate <=> Enzyme N6-(S-propyldihydrolipoyl)lysine. 2-(alpha-Hydroxypropyl)thiamine diphosphate + Enzyme N6-(lipoyl)lysine <=> Enzyme N6-(S-propyldihydrolipoyl)lysine + Thiamin diphosphate (R10997, EC 1.2.4.4). Catalysed by 2-oxoisovalerate dehydrogenase E1 component subunit alpha: pdhA; 2-oxoisovalerate dehydrogenase E1 component subunit beta: NF557_00880, NF557_16305.
(S)-3-Methyl-2-oxopentanoic acid <=> L-Isoleucine. L-Isoleucine + NAD+ + H2O <=> (S)-3-Methyl-2-oxopentanoic acid + Ammonia + NADH + H+ (R02196, EC 1.4.1.9). Catalysed by leucine dehydrogenase: NF557_15280.
(S)-3-Methyl-2-oxopentanoic acid <=> [Dihydrolipoyllysine-residue (2-methylpropanoyl)transferase] S-(2-methylbutanoyl)dihydrolipoyllysine. (S)-3-Methyl-2-oxopentanoic acid + Enzyme N6-(lipoyl)lysine <=> [Dihydrolipoyllysine-residue (2-methylpropanoyl)transferase] S-(2-methylbutanoyl)dihydrolipoyllysine + CO2 (R04225, EC 1.2.4.4). Catalysed by 2-oxoisovalerate dehydrogenase E1 component subunit alpha: pdhA; 2-oxoisovalerate dehydrogenase E1 component subunit beta: NF557_00880, NF557_16305.
(S)-2-Methylbutanoyl-CoA <=> [Dihydrolipoyllysine-residue (2-methylpropanoyl)transferase] S-(2-methylbutanoyl)dihydrolipoyllysine. (S)-2-Methylbutanoyl-CoA + Enzyme N6-(dihydrolipoyl)lysine <=> CoA + [Dihydrolipoyllysine-residue (2-methylpropanoyl)transferase] S-(2-methylbutanoyl)dihydrolipoyllysine (R03174, EC 2.3.1.168). Catalysed by 2-oxoisovalerate dehydrogenase E2 component (dihydrolipoyl transacylase): NF557_00885, NF557_16310.
D-Fructose <=> D-Fructose 6-phosphate. ATP + D-Fructose <=> ADP + D-Fructose 6-phosphate (R00760, EC 2.7.1.4). Catalysed by fructokinase: NF557_03875.
D-Fructose 1-phosphate <=> Glycerone phosphate. D-Fructose 1-phosphate <=> Glycerone phosphate + D-Glyceraldehyde (R02568, EC 4.1.2.13). Catalysed by fructose-bisphosphate aldolase, class II: fbaA.
D-Fructose 1-phosphate <=> D-Fructose 1,6-bisphosphate. ATP + D-Fructose 1-phosphate <=> ADP + D-Fructose 1,6-bisphosphate (R13203, EC 2.7.1.56). Catalysed by 1-phosphofructokinase: NF557_11325.
beta-D-Glucose <=> beta-D-Glucose 6-phosphate. ATP + beta-D-Glucose <=> ADP + beta-D-Glucose 6-phosphate (R01600, EC 2.7.1.2). Catalysed by glucokinase: NF557_03455, NF557_06540, NF557_06545.
beta-D-Glucose <=> beta-D-Glucose 6-phosphate. Polyphosphate + beta-D-Glucose <=> Polyphosphate + beta-D-Glucose 6-phosphate (R02187, EC 2.7.1.63). Catalysed by polyphosphate glucokinase: NF557_10270.
CTP <=> CMP. CTP + H2O <=> CMP + Diphosphate (R00515, EC 3.6.1.-). Catalysed by nucleoside triphosphate pyrophosphatase: NF557_04840.
CMP <=> Cytidine. CMP + H2O <=> Cytidine + Orthophosphate (R00511, EC 3.1.3.5). Catalysed by 5'-nucleotidase: NF557_00300; 5'-nucleotidase: NF557_15795; 5'/3'-nucleotidase: NF557_11330.
Cytidine <=> Uridine. Cytidine + H2O <=> Uridine + Ammonia (R01878, EC 3.5.4.5). Catalysed by cytidine deaminase: NF557_04665.
Uridine <=> Uracil. Uridine + H2O <=> Uracil + D-Ribose (R01080, EC 3.2.2.3). Catalysed by inosine/uridine nucleosidase: NF557_13055.
CMP <=> Cytidine. ATP + Cytidine <=> ADP + CMP (R00513, EC 2.7.1.48). Catalysed by uridine kinase: NF557_11040.
CMP <=> Cytidine. UTP + Cytidine <=> UDP + CMP (R00516). Catalysed by uridine kinase: NF557_11040.
CMP <=> Cytidine. GTP + Cytidine <=> GDP + CMP (R00517, EC 2.7.1.48). Catalysed by uridine kinase: NF557_11040.
CMP <=> Cytidine. dATP + Cytidine <=> dADP + CMP (R01548). Catalysed by uridine kinase: NF557_11040.
CMP <=> Cytidine. dGTP + Cytidine <=> dGDP + CMP (R02091). Catalysed by uridine kinase: NF557_11040.
CMP <=> Cytidine. dCTP + Cytidine <=> dCDP + CMP (R02371). Catalysed by uridine kinase: NF557_11040.
CMP <=> Cytidine. dUTP + Cytidine <=> dUDP + CMP (R02372). Catalysed by uridine kinase: NF557_11040.
CDP <=> CMP. ATP + CMP <=> ADP + CDP (R00512, EC 2.7.4.25). Catalysed by CMP/dCMP kinase: cmk (NF557_08425).
dCTP <=> dUTP. dCTP + H2O <=> dUTP + Ammonia (R02325, EC 3.5.4.13). Catalysed by dCTP deaminase: dcd (NF557_01115).
dUDP <=> dUMP. ATP + dUMP <=> ADP + dUDP (R02098, EC 2.7.4.9). Catalysed by dTMP kinase: tmk.
L-Lysine <=> (3S)-3,6-Diaminohexanoate (R00461, EC 5.4.3.2). Catalysed by lysine 2,3-aminomutase: NF557_08935.
(3S)-3,6-Diaminohexanoate <=> (3S,5S)-3,5-Diaminohexanoate (R03275, EC 5.4.3.3). Catalysed by beta-lysine 5,6-aminomutase alpha subunit: NF557_08920; beta-lysine 5,6-aminomutase beta subunit: NF557_08915.
(3S,5S)-3,5-Diaminohexanoate <=> (S)-5-Amino-3-oxohexanoic acid. (3S,5S)-3,5-Diaminohexanoate + H2O + NAD+ <=> (S)-5-Amino-3-oxohexanoic acid + Ammonia + NADH + H+ (R03349, EC 1.4.1.11). Catalysed by L-erythro-3,5-diaminohexanoate dehydrogenase: NF557_08930.
(S)-5-Amino-3-oxohexanoic acid <=> L-3-Aminobutyryl-CoA. (S)-5-Amino-3-oxohexanoic acid + Acetyl-CoA <=> L-3-Aminobutyryl-CoA + Acetoacetate (R10564, EC 2.3.1.247). Catalysed by 3-keto-5-aminohexanoate cleavage enzyme: NF557_02660.
L-3-Aminobutyryl-CoA <=> Crotonoyl-CoA. L-3-Aminobutyryl-CoA <=> Crotonoyl-CoA + Ammonia (R03030, EC 4.3.1.14). Catalysed by 3-aminobutyryl-CoA ammonia-lyase: NF557_08910.
D-Lysine <=> (2R,5S)-2,5-Diaminohexanoate (R02852, EC 5.4.3.3). Catalysed by beta-lysine 5,6-aminomutase alpha subunit: NF557_08920; beta-lysine 5,6-aminomutase beta subunit: NF557_08915.
L-Serine <=> L-Cysteine. L-Serine + Hydrogen sulfide <=> L-Cysteine + H2O (R00891, EC 4.2.1.22). Catalysed by cystathionine beta-synthase: NF557_10330.
L-Serine <=> 5,10-Methylenetetrahydromethanopterin. L-Serine + 5,6,7,8-Tetrahydromethanopterin <=> 5,10-Methylenetetrahydromethanopterin + Glycine + H2O (R09099, EC 2.1.2.1). Catalysed by glycine hydroxymethyltransferase: NF557_13960.
Chitobiose <=> N-Acetyl-D-glucosamine. Chitobiose + H2O <=> 2 N-Acetyl-D-glucosamine (R00022, EC 3.2.1.52). Catalysed by beta-N-acetylhexosaminidase: NF557_04405.
Uroporphyrinogen I <=> Coproporphyrinogen I. Uroporphyrinogen I <=> Coproporphyrinogen I + 4 CO2 (R04972, EC 4.1.1.37). Catalysed by uroporphyrinogen decarboxylase: hemE.
Heme <=> Heme O. Heme + H2O + trans,trans-Farnesyl diphosphate <=> Heme O + Diphosphate (R07411, EC 2.5.1.141). Catalysed by heme o synthase: NF557_09600.
Heme O <=> Heme A. Heme O + H2O + 2 Acceptor <=> Heme A + 2 Reduced acceptor (R07412, EC 1.17.99.9). Catalysed by heme a synthase: NF557_09595.
Hydroxyproline <=> L-1-Pyrroline-3-hydroxy-5-carboxylate. Hydroxyproline + NAD+ <=> L-1-Pyrroline-3-hydroxy-5-carboxylate + NADH + H+ (R03291, EC 1.5.1.2). Catalysed by pyrroline-5-carboxylate reductase: proC.
Hydroxyproline <=> L-1-Pyrroline-3-hydroxy-5-carboxylate. Hydroxyproline + NADP+ <=> L-1-Pyrroline-3-hydroxy-5-carboxylate + NADPH + H+ (R03293, EC 1.5.1.2). Catalysed by pyrroline-5-carboxylate reductase: proC.
alpha-D-Ribose 1-phosphate <=> D-Ribose 5-phosphate (R01057, EC 5.4.2.2). Catalysed by phosphoglucomutase: pgm.
UMP <=> UTP. UTP + H2O <=> UMP + Diphosphate (R00662, EC 3.6.1.-). Catalysed by nucleoside triphosphate pyrophosphatase: NF557_04840.
UMP <=> Uridine. UMP + H2O <=> Uridine + Orthophosphate (R00963, EC 3.1.3.5). Catalysed by 5'-nucleotidase: NF557_00300; 5'-nucleotidase: NF557_15795; 5'/3'-nucleotidase: NF557_11330.
UMP <=> Uracil. UMP + Diphosphate <=> Uracil + 5-Phospho-alpha-D-ribose 1-diphosphate (R00966, EC 2.4.2.9). Catalysed by uracil phosphoribosyltransferase: upp (NF557_15670); pyrimidine operon attenuation protein / uracil phosphoribosyltransferase: pyrR (NF557_09940).
UMP <=> Uridine. UTP + Uridine <=> UDP + UMP (R00967). Catalysed by uridine kinase: NF557_11040.
UMP <=> Uridine. GTP + Uridine <=> GDP + UMP (R00968, EC 2.7.1.48). Catalysed by uridine kinase: NF557_11040.
UMP <=> Uridine. ITP + Uridine <=> IDP + UMP (R00970). Catalysed by uridine kinase: NF557_11040.
UMP <=> Uridine. dGTP + Uridine <=> dGDP + UMP (R01880). Catalysed by uridine kinase: NF557_11040.
UMP <=> Uridine. dTTP + Uridine <=> dTDP + UMP (R02097). Catalysed by uridine kinase: NF557_11040.
UMP <=> Uridine. dCTP + Uridine <=> dCDP + UMP (R02327). Catalysed by uridine kinase: NF557_11040.
UMP <=> Uridine. dUTP + Uridine <=> dUDP + UMP (R02332). Catalysed by uridine kinase: NF557_11040.
Thiamin diphosphate <=> Thiamin monophosphate. Thiamin diphosphate + H2O <=> Thiamin monophosphate + Orthophosphate (R00615, EC 3.6.1.-). Catalysed by ribosome biogenesis GTPase / thiamine phosphate phosphatase: rsgA.
Thiamin diphosphate <=> Thiamin triphosphate. Thiamin diphosphate + ADP <=> Thiamin triphosphate + AMP (R11319, EC 2.7.4.3). Catalysed by adenylate kinase: NF557_03700.
1-Phosphatidyl-D-myo-inositol <=> Phosphatidyl-myo-inositol monomannoside. GDP-D-mannose + 1-Phosphatidyl-D-myo-inositol <=> GDP + Phosphatidyl-myo-inositol monomannoside (R12038, EC 2.4.1.345). Catalysed by phosphatidyl-myo-inositol alpha-mannosyltransferase: NF557_01320, NF557_08255.
Triacylated phosphatidyl-myo-inositol monomannoside <=> Triacylated phosphatidyl-myo-inositol dimannoside. GDP-D-mannose + Triacylated phosphatidyl-myo-inositol monomannoside <=> GDP + Triacylated phosphatidyl-myo-inositol dimannoside (R12041, EC 2.4.1.346). Catalysed by phosphatidyl-myo-inositol dimannoside synthase: NF557_08845.
Triacylated phosphatidyl-myo-inositol dimannoside <=> Triacylated phosphatidyl-myo-inositol trimannoside. GDP-D-mannose + Triacylated phosphatidyl-myo-inositol dimannoside <=> GDP + Triacylated phosphatidyl-myo-inositol trimannoside (R11994, EC 2.4.1.-). Catalysed by alpha-1,6-mannosyltransferase: NF557_10410.
Phosphatidyl-myo-inositol monomannoside <=> Phosphatidyl-myo-inositol dimannoside. GDP-D-mannose + Phosphatidyl-myo-inositol monomannoside <=> GDP + Phosphatidyl-myo-inositol dimannoside (R12040, EC 2.4.1.346). Catalysed by phosphatidyl-myo-inositol dimannoside synthase: NF557_08845.
2-Polyprenyl-6-methoxy-1,4-benzoquinone <=> 2-Polyprenyl-3-methyl-6-methoxy-1,4-benzoquinone. 2-Polyprenyl-6-methoxy-1,4-benzoquinone + S-Adenosyl-L-methionine <=> 2-Polyprenyl-3-methyl-6-methoxy-1,4-benzoquinone + S-Adenosyl-L-homocysteine (R08774). Catalysed by demethylmenaquinone methyltransferase / 2-methoxy-6-polyprenyl-1,4-benzoquinol methylase: NF557_03130.
meso-2,6-Diaminoheptanedioate <=> UDP-N-acetylmuramoyl-L-alanyl-gamma-D-glutamyl-meso-2,6-diaminopimelate. ATP + UDP-N-acetylmuramoyl-L-alanyl-D-glutamate + meso-2,6-Diaminoheptanedioate <=> ADP + Orthophosphate + UDP-N-acetylmuramoyl-L-alanyl-gamma-D-glutamyl-meso-2,6-diaminopimelate (R02788, EC 6.3.2.13). Catalysed by UDP-N-acetylmuramoyl-L-alanyl-D-glutamate--2,6-diaminopimelate ligase: NF557_00610.
UDP-N-acetylmuramoyl-L-alanyl-gamma-D-glutamyl-meso-2,6-diaminopimelate <=> UDP-N-acetylmuramoyl-L-alanyl-D-glutamyl-6-carboxy-L-lysyl-D-alanyl-D-alanine. ATP + UDP-N-acetylmuramoyl-L-alanyl-gamma-D-glutamyl-meso-2,6-diaminopimelate + D-Alanyl-D-alanine <=> ADP + Orthophosphate + UDP-N-acetylmuramoyl-L-alanyl-D-glutamyl-6-carboxy-L-lysyl-D-alanyl-D-alanine (R04617, EC 6.3.2.10). Catalysed by UDP-N-acetylmuramoyl-tripeptide--D-alanyl-D-alanine ligase: NF557_05950.
UDP-N-acetylmuramoyl-L-alanyl-D-glutamyl-6-carboxy-L-lysyl-D-alanyl-D-alanine <=> Undecaprenyl-diphospho-N-acetylmuramoyl-L-alanyl-D-glutamyl-meso-2,6-diaminopimeloyl-D-alanyl-D-alanine. UDP-N-acetylmuramoyl-L-alanyl-D-glutamyl-6-carboxy-L-lysyl-D-alanyl-D-alanine + di-trans,poly-cis-Undecaprenyl phosphate <=> UMP + Undecaprenyl-diphospho-N-acetylmuramoyl-L-alanyl-D-glutamyl-meso-2,6-diaminopimeloyl-D-alanyl-D-alanine (R05630, EC 2.7.8.13). Catalysed by phospho-N-acetylmuramoyl-pentapeptide-transferase: mraY (NF557_05955).
Undecaprenyl-diphospho-N-acetylmuramoyl-L-alanyl-D-glutamyl-meso-2,6-diaminopimeloyl-D-alanyl-D-alanine <=> Undecaprenyl-diphospho-N-acetylmuramoyl-(N-acetylglucosamine)-L-alanyl-D-glutamyl-meso-2,6-diaminopimeloyl-D-alanyl-D-alanine. Undecaprenyl-diphospho-N-acetylmuramoyl-L-alanyl-D-glutamyl-meso-2,6-diaminopimeloyl-D-alanyl-D-alanine + UDP-N-acetyl-alpha-D-glucosamine <=> Undecaprenyl-diphospho-N-acetylmuramoyl-(N-acetylglucosamine)-L-alanyl-D-glutamyl-meso-2,6-diaminopimeloyl-D-alanyl-D-alanine + UDP (R05032, EC 2.4.1.227). Catalysed by UDP-N-acetylglucosamine--N-acetylmuramyl-(pentapeptide) pyrophosphoryl-undecaprenol N-acetylglucosamine transferase: murG (NF557_05970).
Sucrose <=> D-Glucose + D-Fructose. Sucrose + H2O <=> D-Fructose + D-Glucose (R00801, EC 3.2.1.20). Catalysed by alpha-glucosidase: NF557_02855, NF557_12705.
UDP-glucose <=> alpha,alpha'-Trehalose 6-phosphate. UDP-glucose + alpha-D-Glucose 6-phosphate <=> UDP + alpha,alpha'-Trehalose 6-phosphate (R02737, EC 2.4.1.15). Catalysed by trehalose 6-phosphate synthase: NF557_02870.
alpha,alpha'-Trehalose 6-phosphate <=> alpha,alpha-Trehalose. alpha,alpha'-Trehalose 6-phosphate + H2O <=> alpha,alpha-Trehalose + Orthophosphate (R02778, EC 3.1.3.12). Catalysed by trehalose 6-phosphate phosphatase: otsB (NF557_02865).
Cellobiose <=> D-Glucose. Cellobiose + H2O <=> 2 D-Glucose (R00306, EC 3.2.1.21). Catalysed by beta-glucosidase: NF557_08745; beta-glucosidase: NF557_06735.
Cellodextrin <=> Cellobiose. Cellodextrin + (n-2) H2O <=> (n-2) D-Glucose + Cellobiose (R02887, EC 3.2.1.21). Catalysed by beta-glucosidase: NF557_08745; beta-glucosidase: NF557_06735.
beta-D-Glucoside <=> D-Glucose. beta-D-Glucoside + H2O <=> D-Glucose + ROH (R03527, EC 3.2.1.21). Catalysed by beta-glucosidase: NF557_08745; beta-glucosidase: NF557_06735.
D-Glucuronolactone <=> D-Glucarate. D-Glucuronolactone + NAD+ + 2 H2O <=> D-Glucarate + NADH + H+ (R02957, EC 1.2.1.3). Catalysed by aldehyde dehydrogenase (NAD+): NF557_04710, NF557_14000, NF557_14035.
O-Succinyl-L-homoserine <=> 2-Oxobutanoate. O-Succinyl-L-homoserine + H2O <=> 2-Oxobutanoate + Succinate + Ammonia (R00999, EC 2.5.1.48). Catalysed by cystathionine gamma-synthase: NF557_10325, NF557_16600.
O-Succinyl-L-homoserine <=> L-Homocysteine. O-Succinyl-L-homoserine + Hydrogen sulfide <=> L-Homocysteine + Succinate (R01288, EC 2.5.1.48). Catalysed by cystathionine gamma-synthase: NF557_10325, NF557_16600.
Indole-3-acetaldehyde <=> Indole-3-acetate. Indole-3-acetaldehyde + NAD+ + H2O <=> Indole-3-acetate + NADH + H+ (R02678, EC 1.2.1.3). Catalysed by aldehyde dehydrogenase (NAD+): NF557_04710, NF557_14000, NF557_14035.
(Indol-3-yl)acetamide <=> Indole-3-acetate. (Indol-3-yl)acetamide + H2O <=> Indole-3-acetate + Ammonia (R03096, EC 3.5.1.4). Catalysed by amidase: NF557_17130.
Phenylacetyl-CoA <=> Phenylacetic acid. Phenylacetyl-CoA + H2O <=> Phenylacetic acid + CoA (R09840, EC 3.1.2.-). Catalysed by acyl-CoA thioesterase: paaI (NF557_00805).
L-Formylkynurenine <=> Formylanthranilate. L-Formylkynurenine + H2O <=> Formylanthranilate + L-Alanine (R03936, EC 3.7.1.3). Catalysed by kynureninase: NF557_11725.
Anthranilate <=> L-Kynurenine. L-Kynurenine + H2O <=> Anthranilate + L-Alanine (R00987, EC 3.7.1.3). Catalysed by kynureninase: NF557_11725.
3-Hydroxyanthranilate <=> Cinnavalininate. 2 3-Hydroxyanthranilate + 4 Oxygen <=> Cinnavalininate + 2 Superoxide + 2 Hydrogen peroxide + 2 H+ (R02670, EC 1.11.1.6). Catalysed by catalase: NF557_13350, NF557_15235.
Nicotinate D-ribonucleotide <=> Nicotinate. Nicotinate D-ribonucleotide + Diphosphate + ADP + Orthophosphate <=> Nicotinate + 5-Phospho-alpha-D-ribose 1-diphosphate + ATP + H2O + H+ (R01724, EC 6.3.4.21). Catalysed by nicotinate phosphoribosyltransferase: NF557_11415.
Nicotinate <=> Nicotinamide. Nicotinamide + H2O <=> Nicotinate + Ammonia (R01268, EC 3.5.1.19). Catalysed by nicotinamidase/pyrazinamidase: NF557_11420.
Nicotinate D-ribonucleotide <=> Deamino-NAD+. Deamino-NAD+ + H2O <=> AMP + Nicotinate D-ribonucleotide (R03004, EC 3.6.1.22). Catalysed by NAD+ diphosphatase: nudC (NF557_04245).
Nicotinate D-ribonucleotide <=> Nicotinate D-ribonucleoside. Nicotinate D-ribonucleotide + H2O <=> Nicotinate D-ribonucleoside + Orthophosphate (R03346, EC 3.1.3.5). Catalysed by 5'-nucleotidase: NF557_00300; 5'-nucleotidase: NF557_15795; 5'/3'-nucleotidase: NF557_11330.
Nicotinate D-ribonucleoside <=> Nicotinate. Nicotinate D-ribonucleoside + Orthophosphate <=> Nicotinate + alpha-D-Ribose 1-phosphate + H+ (R02295, EC 2.4.2.1). Catalysed by purine-nucleoside phosphorylase: NF557_04790; purine-nucleoside phosphorylase: deoD.
NAD+ <=> NADP+. ATP + NAD+ <=> ADP + NADP+ (R00104, EC 2.7.1.23). Catalysed by NAD+ kinase: NF557_10115.
NAD+ <=> NADP+. NADPH + NAD+ + H+ <=> NADP+ + NADH + H+ (R13176, EC 7.1.1.1). Catalysed by proton-translocating NAD(P)+ transhydrogenase subunit alpha: NF557_07620; proton-translocating NAD(P)+ transhydrogenase subunit beta: pntB (NF557_07625).
dGDP <=> dGTP. dGTP + Pyruvate <=> dGDP + Phosphoenolpyruvate (R01858, EC 2.7.1.40). Catalysed by pyruvate kinase: pyk.
dGDP <=> dGMP. ATP + dGMP <=> ADP + dGDP (R02090, EC 2.7.4.8). Catalysed by guanylate kinase: gmk.
dCDP <=> dCMP. ATP + dCMP <=> ADP + dCDP (R01665, EC 2.7.4.25). Catalysed by CMP/dCMP kinase: cmk.
4-Methyl-2-oxopentanoate <=> L-Leucine. L-Leucine + H2O + NAD+ <=> 4-Methyl-2-oxopentanoate + Ammonia + NADH + H+ (R01088, EC 1.4.1.9). Catalysed by leucine dehydrogenase: NF557_15280.
Links Enzyme N6-(lipoyl)lysine + 4-Methyl-2-oxopentanoate and [Dihydrolipoyllysine-residue (2-methylpropanoyl)transferase] S-(3-methylbutanoyl)dihydrolipoyllysine. 4-Methyl-2-oxopentanoate + Enzyme N6-(lipoyl)lysine <=> [Dihydrolipoyllysine-residue (2-methylpropanoyl)transferase] S-(3-methylbutanoyl)dihydrolipoyllysine + CO2 (R01702, EC 1.2.4.4). Catalysed by 2-oxoisovalerate dehydrogenase E1 component subunit alpha: pdhA; 2-oxoisovalerate dehydrogenase E1 component subunit beta: NF557_00880, NF557_16305.
L-Alanine <=> Pyruvate. L-Alanine + NAD+ + H2O <=> Pyruvate + Ammonia + NADH + H+ (R00396, EC 1.4.1.1). Catalysed by alanine dehydrogenase: ald (NF557_13990).
L-Alanine <=> D-Alanine (R00401, EC 5.1.1.1). Catalysed by alanine racemase: alr (NF557_14100).
2,3-Dihydroxytoluene <=> 2-Hydroxy-6-keto-2,4-heptadienoate. 2,3-Dihydroxytoluene + Oxygen <=> 2-Hydroxy-6-keto-2,4-heptadienoate (R04089, EC 1.13.11.2). Catalysed by catechol 2,3-dioxygenase: NF557_06960.
Formate <=> CO2. Formate + NAD+ <=> H+ + CO2 + NADH (R00519, EC 1.17.1.9). Catalysed by formate dehydrogenase major subunit: NF557_07055; formate dehydrogenase iron-sulfur subunit: NF557_07050.
L-Citrulline <=> L-Arginine. L-Arginine + H2O <=> L-Citrulline + Ammonia (R00552, EC 3.5.3.6). Catalysed by arginine deiminase: NF557_12760, NF557_15440.
4-Guanidinobutanamide <=> 4-Guanidinobutanoate. 4-Guanidinobutanamide + H2O <=> 4-Guanidinobutanoate + Ammonia (R03180, EC 3.5.1.4). Catalysed by amidase: NF557_17130.
Indole <=> L-Tryptophan. L-Serine + Indole <=> L-Tryptophan + H2O (R00674, EC 4.2.1.20). Catalysed by tryptophan synthase alpha chain: trpA; tryptophan synthase beta chain: trpB.
Pyridoxal phosphate <=> Pyridoxamine phosphate. Pyridoxamine phosphate + H2O + Oxygen <=> Pyridoxal phosphate + Ammonia + Hydrogen peroxide (R00277, EC 1.4.3.5). Catalysed by pyridoxamine 5'-phosphate oxidase: pdxH.
Pyridoxamine phosphate <=> Pyridoxamine. ATP + Pyridoxamine <=> ADP + Pyridoxamine phosphate (R02493, EC 2.7.1.35). Catalysed by pyridoxine kinase: thiD.
D-Gluconic acid <=> 6-Phospho-D-gluconate. ATP + D-Gluconic acid <=> ADP + 6-Phospho-D-gluconate (R01737, EC 2.7.1.12). Catalysed by gluconokinase: NF557_15170, NF557_15355; gluconokinase: NF557_00865.
O-Phospho-L-serine <=> L-Cysteine. O-Phospho-L-serine + Hydrogen sulfide <=> L-Cysteine + Orthophosphate (R07274, EC 2.5.1.47). Catalysed by cysteine synthase: cysK.
Thymine <=> Thymidine. Thymidine + Orthophosphate <=> Thymine + 2-Deoxy-D-ribose 1-phosphate (R01570, EC 2.4.2.4). Catalysed by thymidine phosphorylase: NF557_04685.
Thymidine <=> dTMP. ATP + Thymidine <=> ADP + dTMP (R01567, EC 2.7.1.21). Catalysed by thymidine kinase: NF557_05135, NF557_06870.
